One subsystem of Path2Models BMID000000140778, a genome-scale metabolic model of Treponema pallidum subsp. pertenue (strain Gauthier): 5 reactions and 3 genes.
The model assigns no subsystems; reactions are grouped by the KEGG pathway of their KEGG reaction, so a group may be only a fragment of its pathway. Arrows are two-way because the pipeline did not curate directions.

1. alpha-D-Glucose 6-phosphate ketol-isomerase, EC 5.3.1.9
   beta-D-fructofuranose 6-phosphate(2-) ⇌ alpha-D-glucose 6-phosphate(2-)  (intracellular)
   Genes: TPEGAU_0475
   KEGG R02740

2. alpha-D-Glucose 1-phosphate 1,6-phosphomutase, EC 5.4.2.10, 5.4.2.2, 5.4.2.5, 5.4.2.6, 5.4.2.8
   alpha-D-glucose 6-phosphate(2-) ⇌ alpha-D-glucose 1-phosphate(2-)  (intracellular)
   Genes: TPEGAU_0642
   KEGG R00959

3. ATP:alpha-D-glucose 6-phosphotransferase, EC 2.7.1.1, 2.7.1.2
   H(+) + alpha-D-glucose 6-phosphate(2-) + ADP ⇌ ATP + alpha-D-glucose  (intracellular)
   Genes: TPEGAU_0505
   KEGG R01786

4. alpha-D-Glucose 6-phosphate phosphohydrolase, EC 3.1.3.9
   H2O + alpha-D-glucose 6-phosphate(2-) ⇌ phosphate + alpha-D-glucose  (intracellular)
   Genes: TPEGAU_0505
   KEGG R01788

5. ATP:D-fructose 6-phosphotransferase, EC 2.7.1.1, 2.7.1.4
   H(+) + ADP + beta-D-fructofuranose 6-phosphate(2-) ⇌ beta-D-fructofuranose + ATP  (intracellular)
   Genes: TPEGAU_0505
   KEGG R00760, R00867

Genes: TPEGAU_0475, TPEGAU_0642, TPEGAU_0505

Subsystem: Starch and sucrose metabolism